complete metabolite info (LewisLabUCSD/celegans_reconciliation): Tyrosine metabolism
Organism: an organism or community that the file does not name
16 reactions and 24 genes.

1. Homogentisate:oxygen 1,2-oxidoreductase (decyclizing)
   O2 [extracellular space] + Homogentisate [nucleus] → H+ [mitochondrion] + 4-Maleylacetoacetate [cytosol]
   Genes: hgo-1

2. 4-Maleylacetoacetate cis-trans-isomerase
   4-Maleylacetoacetate → 4-Fumarylacetoacetate  (cytosol)
   Genes: Y53G8B.1 or gst-42 or gst-43

3. 4-fumarylacetoacetate fumarylhydrolase
   H2O [cytosol] + 4-Fumarylacetoacetate [cytosol] → H+ [mitochondrion] + Fumarate [nucleus] + Acetoacetate [cytosol]
   Genes: fah-1

4. L-Tyrosine:oxygen oxidoreductase
   O2 [extracellular space] + 2 L-Tyrosine [extracellular space] → 2 3,4-Dihydroxy-L-phenylalanine [cytosol]
   Genes: tyr-1 or tyr-2 or tyr-3 or tyr-4 or tyr-5 or tyr-6

5. L-Tyrosine,L-dopa:oxygen oxidoreductase
   O2 [extracellular space] + 2 3,4-Dihydroxy-L-phenylalanine [cytosol] → 2 H2O [cytosol] + 2 Dopaquinone [nucleus]
   Genes: tyr-1 or tyr-2 or tyr-3 or tyr-4 or tyr-5 or tyr-6

6. melanine biosynthesis (merged)
   0.5 O2 [extracellular space] + 2 Dopaquinone [nucleus] → H2O [cytosol] + CO2 [extracellular space] + 3,4-Dihydroxy-L-phenylalanine [cytosol] + Indole-5,6-quinone [mitochondrion]
   Genes: tyr-1 or tyr-2 or tyr-3 or tyr-4 or tyr-5 or tyr-6

7. 3,4-Dihydroxy-L-phenylalanine carboxy-lyase
   H+ [mitochondrion] + 3,4-Dihydroxy-L-phenylalanine [cytosol] → CO2 [extracellular space] + Dopamine [mitochondrion]
   Genes: bas-1 or basl-1 or hdl-1 or tdc-1

8. 3,4-dihydroxyphenetylamine,ascorbate:oxygen oxidoreductase (beta-hydroxylating)
   O2 [extracellular space] + Dopamine [mitochondrion] + L-Ascorbate [mitochondrion] → H2O [cytosol] + Dehydroascorbate [cytosol] + Norepinephrine [mitochondrion]
   Genes: tbh-1

9. 4-[(1R)-2-Amino-1-hydroxyethyl]-1,2-benzenediol:oxygen oxidoreductase (deaminating) (flavin-containing)
   H2O [cytosol] + O2 [extracellular space] + Norepinephrine [mitochondrion] → Hydrogen peroxide [nucleus] + Ammonium [cytosol] + 3,4-Dihydroxymandelaldehyde [cytosol]
   Genes: amx-2

10. 3,4-dihydroxyphenylethyleneglycol:NAD+ oxidoreductase
   NAD+ [cytosol] + 3,4-Dihydroxyphenylethyleneglycol [cytosol] ⇌ H+ [mitochondrion] + NADH [extracellular space] + 3,4-Dihydroxymandelaldehyde [cytosol]
   Genes: D2063.1 or H24K24.3 or sodh-1 or sodh-2 or Y50D4C.2

11. melanine biosynthesis (last step)
   O2 [extracellular space] + Indole-5,6-quinone [mitochondrion] ⇌ H2O [cytosol] + Eumelanin [cytosol]
   Genes: unknown gene

12. L-tyrosine carboxy-lyase (tyramine-forming)
   H+ [mitochondrion] + L-Tyrosine [extracellular space] → CO2 [extracellular space] + Tyramine [extracellular space]
   Genes: bas-1 or basl-1 or hdl-1 or tdc-1

13. Tyramine:oxygen oxidoreductase (deaminating) (flavin-containing)
   H2O [cytosol] + O2 [extracellular space] + Tyramine [extracellular space] → Hydrogen peroxide [nucleus] + Ammonium [cytosol] + 4-Hydroxyphenylacetaldehyde [cytosol]
   Genes: amx-2

14. 4-Hydroxyphenylacetaldehyde:NAD+ oxidoreductase
   H2O [cytosol] + NAD+ [cytosol] + 4-Hydroxyphenylacetaldehyde [cytosol] ⇌ 2 H+ [mitochondrion] + NADH [extracellular space] + 4-Hydroxyphenylacetate [cytosol]
   Genes: alh-5

15. 4-Hydroxyphenylacetaldehyde:NADP+ oxidoreductase
   H2O [cytosol] + NADP+ [extracellular space] + 4-Hydroxyphenylacetaldehyde [cytosol] ⇌ 2 H+ [mitochondrion] + NADPH [cytosol] + 4-Hydroxyphenylacetate [cytosol]
   Genes: alh-5

16. L-Tyrosine,tetrahydrobiopterin:oxygen oxidoreductase (3-hydroxylating) (Dihydrobiopterin forming)
   O2 [extracellular space] + L-Tyrosine [extracellular space] + Tetrahydrobiopterin [cytosol] → H2O [cytosol] + 3,4-Dihydroxy-L-phenylalanine [cytosol] + 6,7-Dihydrobiopterin [nucleus]
   Genes: cat-2